ABC transporters - Paenibacillus sp. FSL R5-0912
KEGG pathway paeq02010
Organism: Paenibacillus sp. FSL R5-0912 (Prokaryotes > Bacteria > Bacilli > Paenibacillus)
Derived from the reference map by orthology, which does not show that the pathway is active here.
Class: Environmental Information Processing > Membrane transport

The ATP-binding cassette (ABC) transporters form one of the largest known protein families, and are widespread in bacteria, archaea, and eukaryotes. They couple ATP hydrolysis to active transport of a wide variety of substrates such as ions, sugars, lipids, sterols, peptides, proteins, and drugs. The structure of a prokaryotic ABC transporter usually consists of three components; typically two integral membrane proteins each having six transmembrane segments, two peripheral proteins that bind and hydrolyze ATP, and a periplasmic (or lipoprotein) substrate-binding protein. Many of the genes for the three components form operons as in fact observed in many bacterial and archaeal genomes. On the other hand, in a typical eukaryotic ABC transporter, the membrane spanning protein and the ATP-binding protein are fused, forming a multi-domain protein with the membrane-spanning domain (MSD) and the nucleotide-binding domain (NBD).

## Interactions and regulation (reference wiring, genes placed by orthology)
- Sulfate/Thiosulfate is linked to the complex of R50912_06520 [cysA] + cysW/R50912_06515 [cysW] + R50912_02320 [cysU]/R50912_06510 [cysU] (relation type not given).
- Orthophosphate is linked to the complex of pstB/R50912_18335 [pstB] + R50912_18340 [pstA]/R50912_27475 [pstA] + R50912_18345 [pstC]/R50912_27480 [pstC] + R50912_18350 [pstS]/R50912_27485 [pstS] (relation type not given).
- L-Glutamine is linked to the complex of R50912_01935 [glnQ] + R50912_01930 [glnP] + R50912_01925 [glnH] (relation type not given).
- Orthophosphoric monoester is linked to R50912_18765 [phnC] (relation type not given).
- Lipopolysaccharide is linked to the complex of R50912_31145 [wzt] + R50912_31150 [wzm] (relation type not given).
- 4-Amino-5-hydroxymethyl-2-methylpyrimidine/N-Formyl-4-amino-5-aminomethyl-2-methylpyrimidine is linked to the complex of R50912_15380 [thiZ] + R50912_15375 [thiX] + R50912_15370 [thiY] (relation type not given).
- L-Aspartate/L-Glutamate/L-Glutamine is linked to the complex of R50912_03540 [peb1A] + R50912_03545 [peb1B]/R50912_03550 [peb1B] + R50912_03535 [peb1C] (relation type not given).
- Hemine is linked to the complex of R50912_16490 [hrtA]/R50912_33710 [hrtA] + R50912_16485 [hrtB]/R50912_33715 [hrtB] (relation type not given).
- Spermidine/Putrescine is linked to the complex of R50912_32500 [potA] + R50912_32495 [potB] + R50912_32490 [potC] + R50912_32485 [potD] (relation type not given).
- Fe3+ is linked to the complex of R50912_11215 [afuC] + R50912_11220 [afuB] + R50912_11210 [afuA] (relation type not given).
- Molybdate is linked to the complex of R50912_05235 [modB] + R50912_05230 [modA] (relation type not given).
- L-Cystine is linked to the complex of R50912_15405 [tcyC] + R50912_15400 [tcyB] + R50912_15395 [tcyA] (relation type not given).
- L-Cystine is linked to the complex of R50912_07330 [tcyN] + R50912_07325 [tcyM] + R50912_07320 [tcyL] + R50912_07315 [tcyK] (relation type not given).
- Bacitracin is linked to the complex of R50912_20980 [bceA] + R50912_20975 [bceB] (relation type not given).
- L-Arginine/L-Lysine/L-Histidine is linked to the complex of R50912_18705 [artP] + R50912_18700 [artQ] + glnQ (relation type not given).
- Maltose/Maltodextrin is linked to R50912_00710 [msmX] (relation type not given).
- Betaine/Choline/L-Proline is linked to the complex of R50912_28805 [proV] + R50912_28800 [proW] + R50912_28795 [proX] (relation type not given).
- Galactose oligosaccharide/Cyclomaltodextrin/Maltodextrin is linked to the complex of R50912_00710 [msmX] + R50912_10290 [ganQ] + R50912_10285 [ganP] + R50912_10280 [cycB] (relation type not given).
- L-Valine/L-Leucine/L-Isoleucine is linked to the complex of R50912_06165 [livF] + livG + R50912_06155 [livM] + R50912_06150 [livH] + R50912_06170 [livK] (relation type not given).
- Melibiose/Raffinose/Isomaltotriose is linked to the complex of R50912_00710 [msmX] + R50912_01810 [msmG] group (R50912_01810 [msmG], R50912_08650 [msmG], R50912_09160 [msmG], R50912_10605 [msmG], R50912_18220 [msmG], R50912_22965 [msmG], R50912_23460 [msmG], R50912_23895 [msmG], R50912_26250 [msmG], R50912_26630 [msmG]) + R50912_01815 [msmF] group (R50912_01815 [msmF], R50912_08600 [msmF], R50912_08645 [msmF], R50912_09155 [msmF], R50912_10610 [msmF], R50912_18225 [msmF], R50912_22970 [msmF], R50912_23465 [msmF], R50912_23890 [msmF], R50912_26255 [msmF], R50912_26635 [msmF]) + R50912_09150 [msmE] group (R50912_09150 [msmE], R50912_10625 [msmE], R50912_13155 [msmE], R50912_15270 [msmE], R50912_18230 [msmE], R50912_22975 [msmE], R50912_23470 [msmE], R50912_23885 [msmE], R50912_26260 [msmE], R50912_26640 [msmE], R50912_32690 [msmE]) (relation type not given).
- Lactose/L-Arabinose is linked to the complex of R50912_13990 [lacG] + R50912_13985 [lacF] + R50912_13980 [lacE] (relation type not given).
- Mannitol/D-Sorbitol is linked to R50912_00710 [msmX] (relation type not given).
- D-Methionine is linked to the complex of R50912_28500 [metN]/R50912_28550 [metN] + R50912_28495 [metI]/R50912_28545 [metI]/R50912_29220 [metI] + R50912_28485 [metQ]/R50912_28540 [metQ]/R50912_29215 [metQ] (relation type not given).
- Sucrose/Maltose/alpha,alpha-Trehalose is linked to the complex of R50912_32625 [aglE] + R50912_00710 [msmX] + R50912_32615 [aglG] + R50912_32620 [aglF] (relation type not given).
- Aldotetraouronic acid is linked to the complex of R50912_00980 [lplC] group (R50912_00980 [lplC], R50912_01020 [lplC], R50912_01385 [lplC], R50912_01680 [lplC], R50912_02420 [lplC], R50912_03915 [lplC], R50912_05260 [lplC], R50912_05505 [lplC], R50912_07450 [lplC], R50912_08175 [lplC], R50912_08320 [lplC], R50912_08725 [lplC], R50912_08795 [lplC], R50912_09895 [lplC], R50912_10130 [lplC], R50912_10590 [lplC], R50912_11310 [lplC], R50912_12675 [lplC], R50912_12850 [lplC], R50912_12925 [lplC], R50912_13005 [lplC], R50912_13025 [lplC], R50912_13270 [lplC], R50912_13625 [lplC], R50912_16540 [lplC], R50912_17065 [lplC], R50912_17545 [lplC], R50912_17590 [lplC], R50912_17745 [lplC], R50912_21390 [lplC], R50912_23515 [lplC], R50912_23570 [lplC], R50912_23625 [lplC], R50912_23775 [lplC], R50912_24020 [lplC], R50912_24395 [lplC], R50912_24745 [lplC], R50912_24830 [lplC], R50912_24860 [lplC], R50912_26550 [lplC], R50912_26730 [lplC], R50912_27140 [lplC], R50912_27195 [lplC], R50912_27810 [lplC], R50912_28265 [lplC], R50912_29230 [lplC], R50912_29370 [lplC], R50912_29820 [lplC], R50912_29930 [lplC], R50912_30020 [lplC], R50912_33435 [lplC]) + R50912_00975 [lplB] group (R50912_00975 [lplB], R50912_01015 [lplB], R50912_01380 [lplB], R50912_01675 [lplB], R50912_02415 [lplB], R50912_03910 [lplB], R50912_05255 [lplB], R50912_05500 [lplB], R50912_07445 [lplB], R50912_08170 [lplB], R50912_08315 [lplB], R50912_08720 [lplB], R50912_08790 [lplB], R50912_09900 [lplB], R50912_10135 [lplB], R50912_10585 [lplB], R50912_11305 [lplB], R50912_12670 [lplB], R50912_12845 [lplB], R50912_12920 [lplB], R50912_13000 [lplB], R50912_13030 [lplB], R50912_13265 [lplB], R50912_13630 [lplB], R50912_16535 [lplB], R50912_17060 [lplB], R50912_17540 [lplB], R50912_17585 [lplB], R50912_17740 [lplB], R50912_21395 [lplB], R50912_23520 [lplB], R50912_23575 [lplB], R50912_23630 [lplB], R50912_23770 [lplB], R50912_24025 [lplB], R50912_24400 [lplB], R50912_24750 [lplB], R50912_24835 [lplB], R50912_24865 [lplB], R50912_26555 [lplB], R50912_26735 [lplB], R50912_27145 [lplB], R50912_27200 [lplB], R50912_27815 [lplB], R50912_28270 [lplB], R50912_29235 [lplB], R50912_29375 [lplB], R50912_29825 [lplB], R50912_29935 [lplB], R50912_30025 [lplB], R50912_33430 [lplB]) + R50912_00985 [lplA] group (R50912_00985 [lplA], R50912_01025 [lplA], R50912_01390 [lplA], R50912_01670 [lplA], R50912_02425 [lplA], R50912_03905 [lplA], R50912_05250 [lplA], R50912_05495 [lplA], R50912_07455 [lplA], R50912_07895 [lplA], R50912_08165 [lplA], R50912_08310 [lplA], R50912_08730 [lplA], R50912_08800 [lplA], R50912_09890 [lplA], R50912_10125 [lplA], R50912_10595 [lplA], R50912_11300 [lplA], R50912_12680 [lplA], R50912_12840 [lplA], R50912_12915 [lplA], R50912_12995 [lplA], R50912_13020 [lplA], R50912_13090 [lplA], R50912_13275 [lplA], R50912_13620 [lplA], R50912_15665 [lplA], R50912_16545 [lplA], R50912_17070 [lplA], R50912_17550 [lplA], R50912_17580 [lplA], R50912_17750 [lplA], R50912_21385 [lplA], R50912_23535 [lplA], R50912_23565 [lplA], R50912_23635 [lplA], R50912_23780 [lplA], R50912_24030 [lplA], R50912_24405 [lplA], R50912_24755 [lplA], R50912_24825 [lplA], R50912_24870 [lplA], R50912_26115 [lplA], R50912_26545 [lplA], R50912_26725 [lplA], R50912_27135 [lplA], R50912_27190 [lplA], R50912_27805 [lplA], R50912_28260 [lplA], R50912_28320 [lplA], R50912_29240 [lplA], R50912_29365 [lplA], R50912_29815 [lplA], R50912_29925 [lplA], R50912_30015 [lplA], R50912_33440 [lplA], R50912_33875 [lplA]) (relation type not given).
- Oligopeptide is linked to the complex of R50912_25510 [oppF] + R50912_15480 [oppD]/R50912_25515 [oppD] + R50912_25520 [oppC] + R50912_25525 [oppB] + R50912_16910 [oppA]/R50912_25530 [oppA] (relation type not given).
- Nickel(2+) is linked to the complex of R50912_33880 [nikE] + R50912_33885 [nikD] + nikC + R50912_33895 [nikB] + R50912_33900 [nikA] (relation type not given).
- Cellobiose is linked to the complex of R50912_00710 [msmX] + R50912_30260 [cebG] + R50912_30265 [cebF] + R50912_15260 [cebE]/R50912_30270 [cebE] (relation type not given).
- alpha-1,5-L-Arabinobiose/alpha-1,5-L-Arabinotriose/alpha-1,5-L-Arabinotetraose is linked to R50912_00710 [msmX] (relation type not given).
- Chitobiose is linked to R50912_00710 [msmX] (relation type not given).
- Manganese is linked to the complex of R50912_17220 [mntA] + R50912_17225 [mntB] + R50912_17230 [mntC] (relation type not given).
- Coelichelin/Fe-enterobactin is linked to the complex of R50912_33045 [fagD] + R50912_33040 [fepD] + R50912_33030 [fepC] + R50912_33035 [fepG] (relation type not given).
- D-Glucose/D-Mannose is linked to R50912_00710 [msmX] (relation type not given).
- Adenosine/Inosine/Uridine is linked to the complex of R50912_06975 [bmpA]/R50912_07200 [bmpA]/R50912_29295 [bmpA] + R50912_06990 [nupC]/R50912_07215 [nupC]/R50912_29280 [nupC] + R50912_06980 [nupA]/R50912_07205 [nupA]/R50912_29290 [nupA] + R50912_06985 [nupB]/R50912_07210 [nupB]/R50912_29285 [nupB] (relation type not given).
- Zinc cation is linked to the complex of R50912_12070 [znuC]/R50912_22905 [znuC] + R50912_12075 [znuB]/R50912_22900 [znuB] + R50912_12080 [znuA]/R50912_22910 [znuA] (relation type not given).
- Methyl beta-D-galactoside is linked to the complex of R50912_21540 [mglA] + R50912_21535 [mglC] + R50912_21545 [mglB] (relation type not given).
- D-Xylose is linked to the complex of R50912_09360 [xylG] + R50912_09365 [xylH] + R50912_09355 [xylF] (relation type not given).
- AI-2/D-Ribose/D-Xylose is linked to R50912_13195 [rbsB]/R50912_15025 [rbsB]/R50912_21550 [rbsB] (relation type not given).
- D-Galactofuranose is linked to the complex of R50912_13210 [ytfQ]/R50912_13230 [ytfQ] + R50912_13215 [ytfR] + R50912_13220 [ytfT]/R50912_13225 [ytfT] (relation type not given).
- Cobalt ion is linked to the complex of R50912_09595 [cbiQ] + R50912_09585 [cbiM] + R50912_09605 [cbiO] + R50912_09590 [cbiN] (relation type not given).
- Nickel is linked to the complex of R50912_09595 [cbiQ] + R50912_09585 [cbiM] + R50912_09605 [cbiO] (relation type not given).
- Biotin is linked to R50912_20745 [bioY]/R50912_32370 [bioY] (relation type not given).
- Biotin is linked to the complex of R50912_02580 [ecfT] group (R50912_02580 [ecfT], R50912_09435 [ecfT], R50912_20705 [ecfT], R50912_25810 [ecfT]) + cbiO/R50912_20715 [ecfA1]/R50912_32375 [ecfA1] + R50912_20745 [bioY]/R50912_32370 [bioY] + R50912_02575 [ecfA2]/R50912_20710 [ecfA2] (relation type not given).
- sn-Glycerol 3-phosphate is linked to the complex of R50912_17645 [ugpC] + R50912_17655 [ugpE] + R50912_17650 [ugpA] + R50912_17660 [ugpB] (relation type not given).

## Genes
- R50912_02315: sulfate transporter subunit [K23163]
- R50912_06525: sulfate ABC transporter substrate-binding protein [K23163]
- R50912_02320: sulfate transporter [K02046]
- R50912_06510: sulfate ABC transporter permease [K02046]
- cysW (R50912_02325): sulfate/thiosulfate transporter permease subunit [K02047]
- R50912_06515: sulfate ABC transporter [K02047]
- R50912_06520: ABC transporter [K02045; EC 7.3.2.3]
- R50912_15370: ABC transporter substrate-binding protein [K15598]
- R50912_15375: ABC transporter permease [K15599]
- R50912_15380: ABC transporter ATP-binding protein [K15600]
- R50912_05230: molybdenum ABC transporter substrate-binding protein [K02020]
- R50912_05235: molybdenum ABC transporter permease [K02018]
- R50912_11210: iron ABC transporter substrate-binding protein [K02012]
- R50912_11220: iron ABC transporter permease [K02011]
- R50912_11215: peptide ABC transporter substrate-binding protein [K02010; EC 7.2.2.7]
- R50912_32485: spermidine/putrescine ABC transporter substrate-binding protein [K11069]
- R50912_32490: spermidine/purescine ABC transporter permease [K11070]
- R50912_32495: spermidine/putrescine ABC transporter permease [K11071]
- R50912_32500: spermidine/putrescine ABC transporter ATP-binding protein [K11072; EC 7.6.2.11]
- R50912_28795: glycine/betaine ABC transporter [K02002]
- R50912_28800: glycine/betaine ABC transporter [K02001]
- R50912_28805: glycine/betaine ABC transporter ATP-binding protein [K02000; EC 7.6.2.9]
- R50912_00710: glycerol-3-phosphate ABC transporter ATP-binding protein [K10112; EC 7.5.2.-]
- R50912_10280: ABC transporter substrate-binding protein [K15770]
- R50912_10285: sugar ABC transporter permease [K15771]
- R50912_10290: arabinogalactan ABC transporter permease [K15772]
- R50912_09150: ABC transporter substrate-binding protein [K10117]
- R50912_10625: sugar ABC transporter substrate-binding protein [K10117]
- R50912_13155: hypothetical protein [K10117]
- R50912_15270: ABC transporter substrate-binding protein [K10117]
- R50912_18230: ABC transporter substrate-binding protein [K10117]
- R50912_22975: ABC transporter substrate-binding protein [K10117]
- R50912_23470: sugar ABC transporter substrate-binding protein [K10117]
- R50912_23885: ABC transporter substrate-binding protein [K10117]
- R50912_26260: hypothetical protein [K10117]
- R50912_26640: hypothetical protein [K10117]
- R50912_32690: ABC transporter substrate-binding protein [K10117]
- R50912_01815: sugar ABC transporter permease [K10118]
- R50912_08600: sugar ABC transporter permease [K10118]
- R50912_08645: sugar ABC transporter permease [K10118]
- R50912_09155: sugar ABC transporter permease [K10118]
- R50912_10610: ABC transporter permease [K10118]
- R50912_18225: ABC transporter permease [K10118]
- R50912_22970: sugar ABC transporter permease [K10118]
- R50912_23465: ABC transporter permease [K10118]
- R50912_23890: sugar ABC transporter permease [K10118]
- R50912_26255: sugar ABC transporter permease [K10118]
- R50912_26635: sugar ABC transporter permease [K10118]
- R50912_01810: sugar permease [K10119]
- R50912_08650: sugar ABC transporter permease [K10119]
- R50912_09160: ABC transporter permease [K10119]
- R50912_10605: sugar ABC transporter permease [K10119]
- R50912_18220: sugar ABC transporter permease [K10119]
- R50912_22965: sugar ABC transporter permease [K10119]
- R50912_23460: sugar ABC transporter permease [K10119]
- R50912_23895: sugar ABC transporter permease [K10119]
- R50912_26250: hypothetical protein [K10119]
- R50912_26630: sugar ABC transporter permease [K10119]
- R50912_13980: ABC transporter substrate-binding protein [K10188]
- R50912_13985: lactose ABC transporter permease [K10189]
- R50912_13990: lactose ABC transporter permease [K10190]
- R50912_32625: ABC transporter substrate-binding protein [K10232]
- R50912_32620: ABC transporter [K10233]
- R50912_32615: sugar ABC transporter permease [K10234]
- R50912_00985: hypothetical protein [K17318]
- R50912_01025: ABC transporter substrate-binding protein [K17318]
- R50912_01390: hypothetical protein [K17318]
- R50912_01670: ABC transporter substrate-binding protein [K17318]
- R50912_02425: ABC transporter substrate-binding protein [K17318]
- R50912_03905: ABC transporter substrate-binding protein [K17318]
- R50912_05250: hypothetical protein [K17318]
- R50912_05495: ABC transporter substrate-binding protein [K17318]
- R50912_07455: ABC transporter substrate-binding protein [K17318]
- R50912_07895: ABC transporter substrate-binding protein [K17318]
- R50912_08165: ABC transporter substrate-binding protein [K17318]
- R50912_08310: ABC transporter substrate-binding protein [K17318]
- R50912_08730: ABC transporter substrate-binding protein [K17318]
- R50912_08800: ABC transporter substrate-binding protein [K17318]
- R50912_09890: hypothetical protein [K17318]
- R50912_10125: hypothetical protein [K17318]
- R50912_10595: sugar ABC transporter substrate-binding protein [K17318]
- R50912_11300: ABC transporter substrate-binding protein [K17318]
- R50912_12680: ABC transporter substrate-binding protein [K17318]
- R50912_12840: ABC transporter substrate-binding protein [K17318]
- R50912_12915: sugar ABC transporter substrate-binding protein [K17318]
- R50912_12995: ABC transporter substrate-binding protein [K17318]
- R50912_13020: hypothetical protein [K17318]
- R50912_13090: ABC transporter substrate-binding protein [K17318]
- R50912_13275: ABC transporter substrate-binding protein [K17318]
- R50912_13620: hypothetical protein [K17318]
- R50912_15665: sugar ABC transporter substrate-binding protein [K17318]
- R50912_16545: ABC transporter substrate-binding protein [K17318]
- R50912_17070: hypothetical protein [K17318]
- R50912_17550: hypothetical protein [K17318]
- R50912_17580: hypothetical protein [K17318]
- R50912_17750: ABC transporter substrate-binding protein [K17318]
- R50912_21385: ABC transporter substrate-binding protein [K17318]
- R50912_23535: ABC transporter substrate-binding protein [K17318]
- R50912_23565: sugar ABC transporter substrate-binding protein [K17318]
- R50912_23635: ABC transporter substrate-binding protein [K17318]
- R50912_23780: ABC transporter substrate-binding protein [K17318]
- R50912_24030: ABC transporter substrate-binding protein [K17318]
- R50912_24405: hypothetical protein [K17318]
- R50912_24755: hypothetical protein [K17318]
- R50912_24825: sugar ABC transporter [K17318]
- R50912_24870: ABC transporter substrate-binding protein [K17318]
- R50912_26115: sugar ABC transporter [K17318]
- R50912_26545: ABC transporter substrate-binding protein [K17318]
- R50912_26725: hypothetical protein [K17318]
- R50912_27135: hypothetical protein [K17318]
- R50912_27190: hypothetical protein [K17318]
- R50912_27805: hypothetical protein [K17318]
- R50912_28260: ABC transporter substrate-binding protein [K17318]
- R50912_28320: ABC transporter substrate-binding protein [K17318]
- R50912_29240: sugar ABC transporter substrate-binding protein [K17318]
- R50912_29365: ABC transporter substrate-binding protein [K17318]
- R50912_29815: ABC transporter substrate-binding protein [K17318]
- R50912_29925: hypothetical protein [K17318]
- R50912_30015: ABC transporter substrate-binding protein [K17318]
- R50912_33440: hypothetical protein [K17318]
- R50912_33875: ABC transporter substrate-binding protein [K17318]
- R50912_00975: sugar ABC transporter permease [K17319]
- R50912_01015: protein lplB [K17319]
- R50912_01380: sugar ABC transporter permease [K17319]
- R50912_01675: ABC transporter permease [K17319]
- R50912_02415: protein lplB [K17319]
- R50912_03910: protein lplB [K17319]
- R50912_05255: protein lplB [K17319]
- R50912_05500: sugar ABC transporter permease [K17319]
- R50912_07445: sugar ABC transporter permease [K17319]
- R50912_08170: sugar ABC transporter ATPase [K17319]
- R50912_08315: sugar ABC transporter ATPase [K17319]
- R50912_08720: sugar ABC transporter permease [K17319]
- R50912_08790: protein lplB [K17319]
- R50912_09900: protein lplB [K17319]
- R50912_10135: hypothetical protein [K17319]
- R50912_10585: sugar ABC transporter permease [K17319]
- R50912_11305: sugar ABC transporter permease [K17319]
- R50912_12670: protein lplB [K17319]
- R50912_12845: protein lplB [K17319]
- R50912_12920: protein lplB [K17319]
- R50912_13000: protein lplB [K17319]
- R50912_13030: ABC transporter permease [K17319]
- R50912_13265: protein lplB [K17319]
- R50912_13630: protein lplB [K17319]
- R50912_16535: protein lplB [K17319]
- R50912_17060: protein lplB [K17319]
- R50912_17540: sugar ABC transporter permease [K17319]
- R50912_17585: protein lplB [K17319]
- R50912_17740: sugar ABC transporter ATPase [K17319]
- R50912_21395: ABC transporter permease [K17319]
- R50912_23520: sugar ABC transporter permease [K17319]
- R50912_23575: protein lplB [K17319]
- R50912_23630: sugar ABC transporter permease [K17319]
- R50912_23770: protein lplB [K17319]
- R50912_24025: sugar ABC transporter permease [K17319]
- R50912_24400: protein lplB [K17319]
- R50912_24750: sugar ABC transporter permease [K17319]
- R50912_24835: protein lplB [K17319]
- R50912_24865: sugar ABC transporter ATPase [K17319]
- R50912_26555: sugar ABC transporter permease [K17319]
- R50912_26735: sugar ABC transporter permease [K17319]
- R50912_27145: protein lplB [K17319]
- R50912_27200: sugar ABC transporter permease [K17319]
- R50912_27815: protein lplB [K17319]
- R50912_28270: sugar ABC transporter ATPase [K17319]
- R50912_29235: protein lplB [K17319]
- R50912_29375: sugar ABC transporter permease [K17319]
- R50912_29825: protein lplB [K17319]
- R50912_29935: protein lplB [K17319]
- R50912_30025: sugar ABC transporter permease [K17319]
- R50912_33430: sugar ABC transporter permease [K17319]
- R50912_00980: hypothetical protein [K17320]
- R50912_01020: ABC transporter permease [K17320]
- R50912_01385: sugar ABC transporter permease [K17320]
- R50912_01680: ABC transporter permease [K17320]
- R50912_02420: ABC transporter permease [K17320]
- R50912_03915: sugar ABC transporter permease [K17320]
- R50912_05260: ABC transporter permease [K17320]
- R50912_05505: sugar ABC transporter permease [K17320]
- R50912_07450: sugar ABC transporter permease [K17320]
- R50912_08175: ABC transporter permease [K17320]
- R50912_08320: ABC transporter permease [K17320]
- R50912_08725: sugar ABC transporter permease [K17320]
- R50912_08795: sugar ABC transporter permease [K17320]
- R50912_09895: ABC transporter permease [K17320]
- R50912_10130: hypothetical protein [K17320]
- R50912_10590: sugar ABC transporter permease [K17320]
- R50912_11310: sugar ABC transporter permease [K17320]
- R50912_12675: sugar ABC transporter permease [K17320]
- R50912_12850: ABC transporter permease [K17320]
- R50912_12925: sugar ABC transporter permease [K17320]
- R50912_13005: sugar ABC transporter permease [K17320]
- R50912_13025: ABC transporter permease [K17320]
- R50912_13270: ABC transporter permease [K17320]
- R50912_13625: ABC transporter permease [K17320]
- R50912_16540: ABC transporter permease [K17320]
- R50912_17065: ABC transporter permease [K17320]
- R50912_17545: sugar ABC transporter permease [K17320]
- R50912_17590: ABC transporter permease [K17320]
- R50912_17745: ABC transporter permease [K17320]
- R50912_21390: ABC transporter permease [K17320]
- R50912_23515: sugar ABC transporter permease [K17320]
- R50912_23570: ABC transporter permease [K17320]
- R50912_23625: sugar ABC transporter permease [K17320]
- R50912_23775: sugar ABC transporter permease [K17320]
- R50912_24020: sugar ABC transporter permease [K17320]
- R50912_24395: ABC transporter permease [K17320]
- R50912_24745: sugar ABC transporter permease [K17320]
- R50912_24830: ABC transporter permease [K17320]
- R50912_24860: ABC transporter permease [K17320]
- R50912_26550: sugar ABC transporter permease [K17320]
- R50912_26730: sugar ABC transporter permease [K17320]
- R50912_27140: ABC transporter permease [K17320]
- R50912_27195: sugar ABC transporter permease [K17320]
- R50912_27810: ABC transporter permease [K17320]
- R50912_28265: ABC transporter permease [K17320]
- R50912_29230: sugar ABC transporter permease [K17320]
- R50912_29370: sugar ABC transporter permease [K17320]
- R50912_29820: sugar ABC transporter permease [K17320]
- R50912_29930: ABC transporter permease [K17320]
- R50912_30020: sugar ABC transporter permease [K17320]
- R50912_33435: sugar ABC transporter permease [K17320]
- R50912_15260: sugar transporter [K10240]
- R50912_30270: ABC transporter substrate-binding protein [K10240]
- R50912_30265: ABC transporter permease [K10241]
- R50912_30260: sugar ABC transporter permease [K10242]
- R50912_15045: sugar ABC transporter substrate-binding protein [K10546]
- R50912_15055: ABC transporter permease [K10547]
- R50912_15050: ABC transporter ATP-binding protein [K10548; EC 7.5.2.-]
- R50912_06975: CD4+ T-cell-stimulating antigen [K07335]
- R50912_07200: membrane protein [K07335]
- R50912_29295: adenine nucleotide translocator 1 [K07335]
- R50912_06985: branched-chain amino acid ABC transporter permease [K23535]
- R50912_07210: ABC transporter permease [K23535]
- R50912_29285: ABC transporter permease [K23535]
- R50912_06990: sugar ABC transporter permease [K23536]
- R50912_07215: ABC transporter permease [K23536]
- R50912_29280: ABC transporter permease [K23536]
- R50912_06980: heme ABC transporter ATP-binding protein [K23537]
- R50912_07205: ABC transporter [K23537]
- R50912_29290: ABC transporter ATP-binding protein [K23537]
- R50912_13195: hypothetical protein [K10439]
- R50912_15025: LacI family transcriptional regulator [K10439]
- R50912_21550: LacI family transcriptional regulator [K10439]
- R50912_13210: LacI family transcriptional regulator [K23508]
- R50912_13230: LacI family transcriptional regulator [K23508]
- R50912_13220: sugar ABC transporter permease [K23509]
- R50912_13225: ABC transporter permease [K23509]
- R50912_13215: sugar ABC transporter ATP-binding protein [K10820; EC 7.5.2.9]
- R50912_21545: sugar ABC transporter substrate-binding protein [K10540]
- R50912_21535: hypothetical protein [K10541]
- R50912_21540: sugar ABC transporter ATP-binding protein [K10542; EC 7.5.2.11]
- R50912_09355: ribose ABC transporter substrate-binding protein [K10543]
- R50912_09365: D-xylose ABC transporter permease [K10544]
- R50912_09360: D-ribose transporter ATP-binding protein [K10545; EC 7.5.2.10]
- R50912_17660: hypothetical protein [K05813]
- R50912_17650: ABC transporter permease [K05814]
- R50912_17655: sugar ABC transporter permease [K05815]
- R50912_17645: ABC transporter ATP-binding protein [K05816; EC 7.6.2.10]
- R50912_18350: phosphate-binding protein [K02040]
- R50912_27485: phosphate ABC transporter substrate-binding protein [K02040]
- R50912_18345: phosphate ABC transporter permease [K02037]
- R50912_27480: phosphate ABC transporter permease [K02037]
- R50912_18340: phosphate ABC transporter permease [K02038]
- R50912_27475: phosphate ABC transporter permease [K02038]
- pstB (R50912_11060): phosphate ABC transporter ATP-binding protein [K02036; EC 7.3.2.1]
- R50912_18335: phosphate ABC transporter ATP-binding protein [K02036; EC 7.3.2.1]
- R50912_18765: phosphonate ABC transporter ATP-binding protein [K02041; EC 7.3.2.2]
- R50912_01925: glutamine ABC transporter substrate-binding protein [K10036]
- R50912_01930: amino acid ABC transporter permease [K10037]
- R50912_01935: peptide ABC transporter ATP-binding protein [K10038; EC 7.4.2.1]
- R50912_03540: amino acid ABC transporter substrate-binding protein [K10039]
- R50912_03545: glutamine ABC transporter permease [K10040]
- R50912_03550: glutamine ABC transporter permease [K10040]
- R50912_03535: amino acid ABC transporter ATPase [K10041; EC 7.4.2.1]
- R50912_15395: amino acid ABC transporter substrate-binding protein [K02424]
- R50912_15400: cysteine ABC transporter permease [K10009]
- R50912_15405: arginine ABC transporter ATP-binding protein [K10010; EC 7.4.2.1]
- R50912_07315: L-cystine-binding protein TcyJ [K16957]
- R50912_07320: cysteine ABC transporter permease [K16958]
- R50912_07325: cysteine ABC transporter permease [K16959]
- R50912_07330: amino acid ABC transporter ATP-binding protein [K16960; EC 7.4.2.1]
- R50912_18705: amino acid ABC transporter [K23059]
- R50912_18700: arginine ABC transporter permease [K17077]
- glnQ (R50912_18695): glutamine ABC transporter ATP-binding protein [K23060; EC 7.4.2.1]
- R50912_06170: ethanolamine utilization protein EutJ [K01999]
- R50912_06150: ABC transporter permease [K01997]
- R50912_06155: ABC transporter [K01998]
- livG (R50912_06160): leucine/isoleucine/valine transporter ATP-binding subunit [K01995]
- R50912_06165: amino acid ABC transporter ATPase [K01996]
- R50912_28485: methionine ABC transporter substrate-binding protein [K02073]
- R50912_28540: methionine ABC transporter substrate-binding protein [K02073]
- R50912_29215: ABC transporter substrate-binding protein [K02073]
- R50912_28495: methionine ABC transporter permease [K02072]
- R50912_28545: metal ABC transporter permease [K02072]
- R50912_29220: methionine ABC transporter ATP-binding protein [K02072]
- R50912_28500: methionine ABC transporter ATP-binding protein [K02071]
- R50912_28550: methionine ABC transporter ATP-binding protein [K02071]
- R50912_16910: hypothetical protein [K15580]
- R50912_25530: peptide-binding protein [K15580]
- R50912_25525: peptide ABC transporter permease [K15581]
- R50912_25520: diguanylate cyclase [K15582]
- R50912_15480: peptide ABC transporter ATP-binding protein [K15583]
- R50912_25515: peptide ABC transporter ATP-binding protein [K15583]
- R50912_25510: peptide ABC transporter ATP-binding protein [K10823]
- R50912_33900: nickel ABC transporter substrate-binding protein [K15584]
- R50912_33895: nickel transporter permease NikB [K15585]
- nikC (R50912_33890): nickel transporter permease NikC [K15586]
- R50912_33885: nickel ABC transporter ATP-binding protein [K15587; EC 7.2.2.11]
- R50912_33880: nickel ABC transporter ATP-binding protein [K10824; EC 7.2.2.11]
- R50912_33045: iron ABC transporter permease [K25286]
- R50912_33040: iron ABC transporter [K23186]
- R50912_33035: iron ABC transporter [K23187]
- R50912_33030: iron dicitrate ABC transporter ATP-binding protein [K23188; EC 7.2.2.17, 7.2.2.-]
- R50912_17230: manganese ABC transporter substrate-binding protein [K19975]
- R50912_17225: manganese ABC transporter substrate-binding protein [K19976]
- R50912_17220: hypothetical protein [K19973; EC 7.2.2.5]
- R50912_12080: hypothetical protein [K09815]
- R50912_22910: ABC transporter substrate-binding protein [K09815]
- R50912_12075: zinc ABC transporter permease [K09816]
- R50912_22900: metal ABC transporter permease [K09816]
- R50912_12070: zinc ABC transporter ATP-binding protein [K09817; EC 7.2.2.20]
- R50912_22905: ABC transporter [K09817; EC 7.2.2.20]
- R50912_09590: cobalt transporter [K02009]
- R50912_09585: cobalamin biosynthesis protein CbiM [K02007]
- R50912_09595: hypothetical protein [K02008]
- R50912_09605: cobalt ABC transporter ATP-binding protein [K02006]
- R50912_20745: biotin biosynthesis protein BioY [K03523]
- R50912_32370: hypothetical protein [K03523]
- R50912_02580: cobalt transporter [K16785]
- R50912_09435: cobalt transporter [K16785]
- R50912_20705: cobalt transport family protein [K16785]
- R50912_25810: membrane protein [K16785]
- cbiO (R50912_02570): cobalt transporter ATP-binding subunit [K16786; EC 7.-.-.-]
- R50912_20715: transporter [K16786; EC 7.-.-.-]
- R50912_32375: hypothetical protein [K16786; EC 7.-.-.-]
- R50912_02575: ABC transporter ATP-binding protein [K16787; EC 7.-.-.-]
- R50912_20710: cobalt transporter ATP-binding subunit [K16787; EC 7.-.-.-]
- R50912_31150: ABC transporter [K09690]
- R50912_31145: teichoic acid ABC transporter ATP-binding protein [K09691; EC 7.5.2.14]
- R50912_16485: ABC transporter permease [K09813]
- R50912_33715: cell division protein FtsX [K09813]
- R50912_16490: hemin ABC transporter ATP-binding protein [K09814; EC 7.6.2.-]
- R50912_33710: hemin ABC transporter ATP-binding protein [K09814; EC 7.6.2.-]
- R50912_20975: bacitracin ABC transporter permease [K11632]
- R50912_20980: bacitracin ABC transporter ATP-binding protein [K11631]
- R50912_02260: permease [K20460]
- R50912_02265: membrane protein [K20461]
- R50912_02255: bacitracin ABC transporter ATP-binding protein [K20459]
- R50912_33485: lantibiotic ABC transporter permease [K20491]
- R50912_33490: hypothetical protein [K20492]
- R50912_33480: lantibiotic ABC transporter ATP-binding protein [K20490]
- R50912_31350: cell division protein FtsX [K09811]
- R50912_31355: cell division protein FtsE [K09812]
- R50912_04060: ABC transporter ATP-binding protein [K18889]
- R50912_10410: multidrug ABC transporter ATP-binding protein [K18889]
- R50912_19225: multidrug ABC transporter ATP-binding protein [K18889]
- R50912_26040: ATPase [K18889]
- R50912_04055: multidrug ABC transporter ATP-binding protein [K18890]
- R50912_10415: multidrug ABC transporter ATP-binding protein [K18890]
- R50912_19230: multidrug ABC transporter permease [K18890]
- R50912_26045: ABC transporter ATPase [K18890]
- R50912_20810: peptidase C39 [K11004]
- R50912_31940: multidrug ABC transporter permease [K18104; EC 7.6.2.2]
- R50912_16960: multidrug ABC transporter ATP-binding protein [K18887]
- R50912_19555: ATP-binding protein [K18887]
- R50912_22640: ABC transporter ATP-binding protein [K18887]
- R50912_24255: multidrug ABC transporter ATP-binding protein [K18887]
- R50912_32105: multidrug ABC transporter ATP-binding protein [K18887]
- R50912_16965: multidrug ABC transporter ATP-binding protein [K18888]
- R50912_19550: sugar ABC transporter ATP-binding protein [K18888]
- R50912_22635: multidrug ABC transporter ATP-binding protein [K18888]
- R50912_24260: ABC transporter [K18888]
- R50912_32100: ABC transporter [K18888]
- R50912_33930: ATP-binding protein [K16012]
- R50912_33935: ATP-binding/permease CydC [K16013]
- R50912_17055: glycosyl transferase family 1 [K19350]
